Galactose metabolism in [Clostridium] sp. CAG:632 (metagenomic species pangenome msp_0582)
Subsystem of Gut microbiome atlas model msp_0582, a genome-scale metabolic model of [Clostridium] sp. CAG:632 (metagenomic species pangenome msp_0582). It holds 10 reactions.
The model file names no subsystems; reactions are grouped by the subsystem or pathway that their identifiers have in BiGG, VMH, KEGG or MetaCyc, so a group may be only a fragment of its pathway.

- UDP-glucose <=> UDP-galactose in the cytosol. UDPglucose 4-epimerase (EC 5.1.3.2), no gene assigned.
- UDP-galactose <=> UDP-D-galacto-1,4-furanose in the cytosol. UDP-D-galactopyranose furanomutase (EC 5.4.99.9), no gene assigned.
- UDP-glucose + D-Galactose 1-phosphate <=> UDP-galactose + Glucose-1-phosphate in the cytosol. UDPglucose:alpha-D-galactose-1-phosphate uridylyltransferase (EC 2.7.7.12), no gene assigned.
- H2O + Sucrose => D-Glucose + D-Fructose in the cytosol. alpha-D-Glucoside glucohydrolase (EC 3.2.1.20, 3.2.1.26, 3.2.1.48), no gene assigned.
- ATP + Galactose => ADP + D-Galactose 1-phosphate in the cytosol. ATP:D-galactose 1-phosphotransferase (EC 2.7.1.6), no gene assigned.
- H2O + Melitose => D-Fructose + Melibiose in the cytosol. Raffinose fructohydrolase (EC 3.2.1.26), no gene assigned.
- ATP + D-Tagatose 6-phosphate => ADP + D-Tagatose 1,6-biphosphate in the cytosol. ATP:D-tagatose-6-phosphate 1-phosphotransferase (EC 2.7.1.11, 2.7.1.144, 2.7.1.145, 2.7.1.56), no gene assigned.
- H2O + Stachyose => D-Fructose + Manninotriose in the cytosol. Stachyose fructohydrolase (EC 3.2.1.26), no gene assigned.
- NADH + H+ + Galactose <=> NAD + Dulcose in the cytosol. D-Galactose:NAD+ 1-oxidoreductase (EC 1.1.1.21), no gene assigned.
- NADPH + H+ + Galactose <=> NADP + Dulcose in the cytosol. D-Galactose:NADP+ 1-oxidoreductase (EC 1.1.1.21), no gene assigned.